Reactions with no subsystem in Prevotella corporis DSM 18810
Subsystem of AGORA 1.03 Prevotella corporis DSM 18810, a genome-scale metabolic model of Prevotella corporis DSM 18810. It holds 6 reactions and 21 genes.

reaction | equation | compartment | EC | gene rule | PMID
ATP synthase (four protons for one ATP) | ADP [cytosol] + 4 H+ [extracellular space] + phosphate [cytosol] → ATP [cytosol] + H2O [cytosol] + 3 H+ [cytosol] | several | - | g.207237.CDS.1992 and g.207237.CDS.1741 and g.207237.CDS.1031 and g.207237.CDS.1598 and g.207237.CDS.1572 and g.207237.CDS.1124 and g.207237.CDS.1864 and g.207237.CDS.1904 and unknown gene | -
cytochrome oxidase bd (ubiquinol-8: 2 protons) | 2 H+ [cytosol] + 0.5 O2 [cytosol] + Ubiquinol-8 [cytosol] → H2O [cytosol] + 2 H+ [extracellular space] + Ubiquinone-8 [cytosol] | several | - | (g.207237.CDS.514 and g.207237.CDS.452) or unknown genes and g.207237.CDS.299 and unknown gene) | -
cytochrome oxidase bd (menaquinol-8: 2 protons) | 2 H+ [cytosol] + Menaquinol 8 [cytosol] + 0.5 O2 [cytosol] → H2O [cytosol] + 2 H+ [extracellular space] + Menaquinone 8 [cytosol] | several | - | g.207237.CDS.514 or g.207237.CDS.452 or g.207237.CDS.299 | -
biomass301 | 0.0030965 10-Formyltetrahydrofolate + 0.0030965 2-Demethylmenaquinone 8 + 0.0030965 5-Methyltetrahydrofolate + 0.0030965 acyl carrier protein + 0.025011 Peptidoglycan polymer (n subunits) + 0.0030965 Adenosylcobalamin + 0.42793 L-alanine + 0.0030965 S-Adenosyl-L-methionine + 0.2467 L-argininium(1+) + 0.20083 L-asparagine + 0.20083 L-aspartate(1-) + 40.1102 ATP + 0.0030965 calcium(2+) + 0.0030965 Chloride + 0.010648 cardiolipin (tetraoctadecanoyl, n-C18:0) + 0.010648 cardiolipin (14-methyl-hexadecanoyl, anteiso-C17) + 0.010648 cardiolipin (15-methyl-hexadecanoyl, iso-C17) + 0.0030965 CoA + 0.0030965 Co2+ + 0.025011 core oligosaccharide lipid A + 0.084104 CTP + 0.0030965 Cu2+ + 0.076146 L-cysteine + 0.017904 dATP + 0.014139 dCTP + 0.014139 dGTP + DNA replication + 0.017904 dTTP + 0.0030965 FAD + 0.0030965 Fe2+ + 0.0030965 Fe3+ + 0.21909 L-glutamine + 0.21909 L-glutamate(1-) + 0.50987 Glycine + 0.0030965 Reduced glutathione + 0.13541 GTP + 35.5403 H2O + 0.079264 L-histidine + 0.2418 L-isoleucine + 0.0030965 potassium + 0.37539 L-leucine + 0.28544 L-lysinium(1+) + 0.1278 L-methionine + 0.0030965 magnesium + 0.0030965 Mn2+ + 0.0030965 Menaquinone 8 + 0.0030965 NAD+ + 0.0030965 NADP+ + 0.010648 phosphatidylethanolamine (dioctadecanoyl, n-C18:0) + 0.010648 Phosphatidylethanolamine (14-methyl-hexadecanoyl, anteiso-C17) + 0.010648 Phosphatidylethanolamine (15-methyl-hexadecanoyl, iso-C17) + 0.010648 Phosphatidylglycerol (dioctadecanoyl, n-C18:0) + 0.010648 Phosphatidylglycerol (14-methyl-hexadecanoyl, anteiso-C17) + 0.010648 Phosphatidylglycerol (15-methyl-hexadecanoyl, iso-C17) + 0.15452 L-phenylalanine + 0.0030965 Protoheme + 0.18435 L-proline + Protein biosynthesis + 0.0030965 Putrescine + 0.0030965 Pyridoxal 5-phosphate + 0.0030965 Ubiquinone-8 + 0.0030965 Riboflavin + RNA transcription + 0.17946 L-serine + 0.0030965 Siroheme + 0.0030965 sulfate + 0.0030965 Spermidine + 0.0030965 5,6,7,8-Tetrahydrofolate + 0.0030965 Thiamine diphosphate + 0.21107 L-threonine + 0.047202 L-tryptophan + 0.12068 L-tyrosine + 0.025011 Undecaprenyl diphosphate + 0.090832 UTP + 0.35223 L-valine + 0.0030965 Zinc → 0.025011 Peptidoglycan polymer (n-1 subunits) + 40 ADP + 0.0030965 apoprotein + Produced biomass + 0.0030965 Cobinamide + 0.0030965 5,6-Dimethylbenzimidazole + 40 H+ + 39.9969 phosphate + 0.4846 Diphosphate | cytosol | - | - | -
hydrogenase (ubiquinone-8: 2 protons) | Hydrogen [cytosol] + 2 H+ [cytosol] + Ubiquinone-8 [cytosol] → 2 H+ [extracellular space] + Ubiquinol-8 [cytosol] | several | - | unknown genes and g.207237.CDS.514 and unknown genes | -
NADH dehydrogenase (ubiquinone-8 & 3.5 protons) | 4.5 H+ [cytosol] + NADH [cytosol] + Ubiquinone-8 [cytosol] → 3.5 H+ [extracellular space] + NAD+ [cytosol] + Ubiquinol-8 [cytosol] | several | 1.6.5.3 | g.207237.CDS.1336 and g.207237.CDS.1231 and g.207237.CDS.1401 and g.207237.CDS.1994 and g.207237.CDS.1940 and g.207237.CDS.1139 and unknown gene and g.207237.CDS.1742 and unknown genes and g.207237.CDS.1563 and g.207237.CDS.1069 and g.207237.CDS.1705 and g.207237.CDS.1563 | -

Genes: g.207237.CDS.1992, g.207237.CDS.1741, g.207237.CDS.1031, g.207237.CDS.1598, g.207237.CDS.1572, g.207237.CDS.1124, g.207237.CDS.1864, g.207237.CDS.1904, g.207237.CDS.514, g.207237.CDS.452, g.207237.CDS.299, g.207237.CDS.1336, g.207237.CDS.1231, g.207237.CDS.1401, g.207237.CDS.1994, g.207237.CDS.1940, g.207237.CDS.1139, g.207237.CDS.1742, g.207237.CDS.1563, g.207237.CDS.1069, g.207237.CDS.1705